Phenylalanine metabolism in Streptococcus thermophilus (strain ND03)
Subsystem of Path2Models BMID000000142282, a genome-scale metabolic model of Streptococcus thermophilus (strain ND03). It holds 5 reactions and 4 genes.
The model assigns no subsystems; reactions are grouped by the KEGG pathway of their KEGG reaction, so a group may be only a fragment of its pathway. Arrows are two-way because the pipeline did not curate directions.

reaction | equation | compartment | EC | gene rule | PMID
L-Phenylalanine:2-oxoglutarate aminotransferase | 2-oxoglutarate + L-phenylalanine <=> keto-phenylpyruvate + L-glutamate | intracellular | 2.6.1.1, 2.6.1.24, 2.6.1.42, 2.6.1.5, 2.6.1.57, 2.6.1.58, 2.6.1.60, 2.6.1.7, 2.6.1.9 | STND_1176 | -
L-phenylalanine:NAD+ oxidoreductase (deaminating) | H2O + NAD(+) + L-phenylalanine <=> H(+) + NADH(2-) + NH4(+) + keto-phenylpyruvate | intracellular | 1.4.1.20, 1.4.1.9 | STND_1176 | -
acetaldehyde:NAD+ oxidoreductase (CoA-acetylating) | H(+) + NADH(2-) + acetyl-CoA(4-) <=> CoA + acetaldehyde + NAD(+) | intracellular | 1.2.1.10 | STND_1821 or STND_1822 or STND_1824 | -
L-Phenylalanine:oxygen oxidoreductase (deaminating) | H2O + dioxygen + L-phenylalanine <=> NH4(+) + keto-phenylpyruvate + hydrogen peroxide | intracellular | 1.4.3.2 | STND_1176 | -
L-phenylalanine:pyruvate aminotransferase | pyruvate + L-phenylalanine <=> keto-phenylpyruvate + L-alanine zwitterion | intracellular | 2.6.1.58 | STND_1176 | -